One subsystem of AGORA2 Escherichia coli KTE42, a genome-scale metabolic model of Escherichia coli KTE42, version 2.01: 4 reactions and 5 genes.

1. 4 hydroxybenzoate carboxy lyase phenol forming
   4-hydroxybenzoate + H+ <=> CO2 + Phenol  (cytosol)
   Genes: WGE_RS20000

2. 4-Nitrophenyl phosphate phosphohydrolase, EC 3.1.3.1, 3.1.3.2, 3.1.3.41
   4-nitrophenyl phosphate(2-) + H2O => H+ + phosphate + 4-Hydroxynitrobenzene, p-Nitrophenol  (cytosol)
   Genes: WP_000814403.1 or WGE_RS16710

3. ATP:anthranilate N-adenylyltransferase
   anthranilate + ATP <=> N-Adenylylanthranilate + Diphosphate  (cytosol)
   Genes: WGE_RS18015

4. Acylamide aminohydrolase, EC 3.5.1.4
   Benzamide + H2O => benzoate + Ammonium  (cytosol)
   Genes: WGE_RS17640

Subsystem: Aminobenzoate degradation